One subsystem of Path2Models BMID000000141481, a genome-scale metabolic model of Gardnerella vaginalis (strain ATCC 14019 / 317): 10 reactions and 3 genes.
The model assigns no subsystems; reactions are grouped by the KEGG pathway of their KEGG reaction, so a group may be only a fragment of its pathway. Arrows are two-way because the pipeline did not curate directions.

reaction | equation | compartment | EC | gene rule | PMID
5-Amino-2-oxopentanoate:2-oxoglutarate aminotransferase | 3-(imidazol-4-yl)-2-oxopropyl phosphate(2-) + L-glutamate <-> L-histidinol phosphate(1-) + 2-oxoglutarate | intracellular | 2.6.1.9 | HMPREF0421_21299 or MetaCyc_GI3V_1349_MONOMER | -
L-Histidinol-phosphate phosphohydrolase | L-histidinol(1+) + phosphate <-> L-histidinol phosphate(1-) + H2O | intracellular | 3.1.3.15 | MetaCyc_GI3V_829_MONOMER | -
1-(5-phospho-D-ribosyl)-ATP:diphosphate phospho-alpha-D-ribosyl-transferase | ATP + 5-phosphoribosyl diphosphate <-> diphosphate(3-) + 1-(5-phospho-D-ribosyl)-ATP | intracellular | 2.4.2.17 | - | -
Phosphoribosyl-ATP pyrophosphohydrolase | H(+) + diphosphate(3-) + 1-(5-phosphoribosyl)-5'-AMP <-> 1-(5-phospho-D-ribosyl)-ATP + H2O | intracellular | 3.6.1.31 | - | -
1-(5-phospho-D-ribosyl)-AMP 1,6-hydrolase | 1-(5-phospho-D-ribosyl)-5-[(5-phospho-D-ribosylamino)methylideneamino]imidazole-4-carboxamide(4-) <-> 1-(5-phosphoribosyl)-5'-AMP + H2O | intracellular | 3.5.4.19 | - | -
N-(5'-Phospho-D-ribosylformimino)-5-amino-1- (5''-phospho-D-ribosyl)-4-imidazolecarboxamide ketol-isomerase | 1-(5-phospho-D-ribosyl)-5-[(5-phospho-D-ribosylamino)methylideneamino]imidazole-4-carboxamide(4-) <-> 5-[(5-phospho-1-deoxy-D-ribulos-1-ylimino)methylamino]-1-(5-phospho-D-ribosyl)imidazole-4-carboxamide | intracellular | 5.3.1.16 | - | -
R04558 | H(+) + D-erythro-1-(imidazol-4-yl)glycerol 3-phosphate(2-) + 5-amino-1-(5-phospho-D-ribosyl)imidazole-4-carboxamide(2-) + L-glutamate <-> 5-[(5-phospho-1-deoxy-D-ribulos-1-ylimino)methylamino]-1-(5-phospho-D-ribosyl)imidazole-4-carboxamide + L-glutamine zwitterion | intracellular | 2.4.2.-, 4.1.3.- | - | -
D-erythro-1-(Imidazol-4-yl)glycerol 3-phosphate hydro-lyase | 3-(imidazol-4-yl)-2-oxopropyl phosphate(2-) + H2O <-> D-erythro-1-(imidazol-4-yl)glycerol 3-phosphate(2-) | intracellular | 4.2.1.19 | - | -
L-Histidinol:NAD+ oxidoreductase | H(+) + NADH(2-) + L-histidinal <-> L-histidinol(1+) + NAD(+) | intracellular | 1.1.1.23 | - | -
L-histidinal:NAD+ oxidoreductase | H2O + L-histidinal + NAD(+) <-> 2 H(+) + NADH(2-) + L-histidine zwitterion | intracellular | 1.1.1.23 | - | -

Genes: HMPREF0421_21299, MetaCyc_GI3V_1349_MONOMER, MetaCyc_GI3V_829_MONOMER

Subsystem: Histidine metabolism